One subsystem of E_rectale_ATCC33656 (cumbof/muODE), a genome-scale metabolic model of an organism or community that the file does not name: 42 reactions and 3 genes.

- D-Glucose + ATP → H+ + ADP + D-glucose-6-phosphate in the cytosol. ATP:D-glucose 6-phosphotransferase (EC 2.7.1.1, 2.7.1.2), encoded by NC_012781_1_2601.
- Glucose-1-phosphate ⇌ D-glucose-6-phosphate in the cytosol. alpha-D-Glucose 1-phosphate 1,6-phosphomutase (EC 5.4.2.2), encoded by NC_012781_1_2314.
- D-Glucose + ITP → H+ + D-glucose-6-phosphate + IDP in the cytosol. ITP:D-glucose 6-phosphotransferase (EC 2.7.1.1, 2.7.1.2), encoded by NC_012781_1_2601.
- ATP + D-Fructose → H+ + ADP + D-fructose-6-phosphate in the cytosol. ATP:D-fructose 6-phosphotransferase (EC 2.7.1.1, 2.7.1.2), encoded by NC_012781_1_2601.
- ITP + D-Fructose → H+ + IDP + D-fructose-6-phosphate in the cytosol. ITP:D-fructose 6-phosphotransferase (EC 2.7.1.1, 2.7.1.2), encoded by NC_012781_1_2601.
- Ribose 1-phosphate ⇌ ribose-5-phosphate in the cytosol. D-Ribose 1,5-phosphomutase (EC 5.4.2.7), encoded by NC_012781_1_2314 or NC_012781_1_261.
- D-Glucose + dATP → H+ + D-glucose-6-phosphate + dADP in the cytosol. dATP:D-glucose 6-phosphotransferase (EC 2.7.1.1, 2.7.1.2), encoded by NC_012781_1_2601.
- D-Fructose + dATP → H+ + D-fructose-6-phosphate + dADP in the cytosol. dATP:D-fructose 6-phosphotransferase (EC 2.7.1.1, 2.7.1.2), encoded by NC_012781_1_2601.
- ATP + D-Mannose → H+ + ADP + D-mannose-6-phosphate in the cytosol. ATP:D-mannose 6-phosphotransferase (EC 2.7.1.1, 2.7.1.2), encoded by NC_012781_1_2601.
- ITP + D-Mannose → H+ + IDP + D-mannose-6-phosphate in the cytosol. ITP:D-mannose 6-phosphotransferase (EC 2.7.1.1, 2.7.1.2), encoded by NC_012781_1_2601.
- dATP + D-Mannose → H+ + dADP + D-mannose-6-phosphate in the cytosol. dATP:D-mannose 6-phosphotransferase (EC 2.7.1.1, 2.7.1.2), encoded by NC_012781_1_2601.
- beta-D-Glucose + ATP → H+ + ADP + beta-D-Glucose 6-phosphate in the cytosol. ATP:beta-D-glucose 6-phosphotransferase (EC 2.7.1.1, 2.7.1.2), encoded by NC_012781_1_2601.
- Glucose-1-phosphate ⇌ beta-D-Glucose 6-phosphate in the cytosol. alpha-D-glucose 1,6-phosphomutase (EC 5.4.2.2), encoded by NC_012781_1_2314.
- ATP + GLUM → H+ + ADP + D-Glucosamine phosphate in the cytosol. ATP:D-glucosamine 6-phosphotransferase (EC 2.7.1.1, 2.7.1.2), encoded by NC_012781_1_2601.
- ITP + GLUM → H+ + IDP + D-Glucosamine phosphate in the cytosol. ITP:D-glucosamine 6-phosphotransferase (EC 2.7.1.1, 2.7.1.2), encoded by NC_012781_1_2601.
- dATP + GLUM → H+ + D-Glucosamine phosphate + dADP in the cytosol. dATP:D-glucosamine 6-phosphotransferase (EC 2.7.1.1, 2.7.1.2), encoded by NC_012781_1_2601.
- ATP + D-Hexose → ADP + D-Hexose 6-phosphate in the cytosol. ATP:D-hexose 6-phosphotransferase (EC 2.7.1.1, 2.7.1.2), encoded by NC_012781_1_2601.
- ITP + D-Hexose → IDP + D-Hexose 6-phosphate in the cytosol. ITP:D-hexose 6-phosphotransferase (EC 2.7.1.1, 2.7.1.2), encoded by NC_012781_1_2601.
- dATP + D-Hexose → dADP + D-Hexose 6-phosphate in the cytosol. dATP:D-hexose 6-phosphotransferase (EC 2.7.1.1, 2.7.1.2), encoded by NC_012781_1_2601.
- ATP + Sorbitol → H+ + ADP + Sorbitol 6-phosphate in the cytosol. ATP:D-hexose 6-phosphotransferase (EC 2.7.1.1, 2.7.1.2), encoded by NC_012781_1_2601.
- ITP + Sorbitol → H+ + IDP + Sorbitol 6-phosphate in the cytosol. ITP:D-hexose 6-phosphotransferase (EC 2.7.1.1, 2.7.1.2), encoded by NC_012781_1_2601.
- dATP + Sorbitol → H+ + dADP + Sorbitol 6-phosphate in the cytosol. dATP:D-hexose 6-phosphotransferase (EC 2.7.1.1, 2.7.1.2), encoded by NC_012781_1_2601.
- alpha-D-Hexose 1-phosphate ⇌ alpha-D-Hexose 6-phosphate in the cytosol. alpha-D-Hexose 1-phosphate 1,6-phosphomutase (EC 5.4.2.2), encoded by NC_012781_1_2314.
- ITP + ALPHA-D-GLUCOSE → H+ + IDP + 6-O-phosphonato-alpha-D-glucopyranose in the cytosol. ITP:D-glucose 6-phosphotransferase (EC 2.7.1.1, 2.7.1.2), encoded by NC_012781_1_2601.
- beta-D-Glucose + ITP → H+ + IDP + beta-D-Glucose 6-phosphate in the cytosol. ITP:D-glucose 6-phosphotransferase (EC 2.7.1.1, 2.7.1.2), encoded by NC_012781_1_2601.
- ATP + D-Fructose → H+ + ADP + 6-O-phosphonato-beta-D-fructofuranose in the cytosol. ATP:D-fructose 6-phosphotransferase (EC 2.7.1.1, 2.7.1.2), encoded by NC_012781_1_2601.
- ITP + D-Fructose → H+ + IDP + 6-O-phosphonato-beta-D-fructofuranose in the cytosol. ITP:D-fructose 6-phosphotransferase (EC 2.7.1.1, 2.7.1.2), encoded by NC_012781_1_2601.
- Ribose 1-phosphate ⇌ alpha-D-Ribose 5-phosphate in the cytosol. D-Ribose 1,5-phosphomutase (EC 5.4.2.7), encoded by NC_012781_1_2314 or NC_012781_1_261.
- dATP + ALPHA-D-GLUCOSE → H+ + dADP + 6-O-phosphonato-alpha-D-glucopyranose in the cytosol. dATP:D-glucose 6-phosphotransferase (EC 2.7.1.1, 2.7.1.2), encoded by NC_012781_1_2601.
- beta-D-Glucose + dATP → H+ + dADP + beta-D-Glucose 6-phosphate in the cytosol. dATP:D-glucose 6-phosphotransferase (EC 2.7.1.1, 2.7.1.2), encoded by NC_012781_1_2601.
- D-Fructose + dATP → H+ + dADP + 6-O-phosphonato-beta-D-fructofuranose in the cytosol. dATP:D-fructose 6-phosphotransferase (EC 2.7.1.1, 2.7.1.2), encoded by NC_012781_1_2601.
- ATP + ALPHA-D-MANNOSE → H+ + ADP + D-mannose-6-phosphate in the cytosol. ATP:D-mannose 6-phosphotransferase (EC 2.7.1.1, 2.7.1.2), encoded by NC_012781_1_2601.
- ATP + beta-D-Mannose → H+ + ADP + D-mannose-6-phosphate in the cytosol. ATP:D-mannose 6-phosphotransferase (EC 2.7.1.1, 2.7.1.2), encoded by NC_012781_1_2601.
- ITP + ALPHA-D-MANNOSE → H+ + IDP + D-mannose-6-phosphate in the cytosol. ITP:D-mannose 6-phosphotransferase (EC 2.7.1.1, 2.7.1.2), encoded by NC_012781_1_2601.
- ITP + beta-D-Mannose → H+ + IDP + D-mannose-6-phosphate in the cytosol. ITP:D-mannose 6-phosphotransferase (EC 2.7.1.1, 2.7.1.2), encoded by NC_012781_1_2601.
- dATP + ALPHA-D-MANNOSE → H+ + dADP + D-mannose-6-phosphate in the cytosol. dATP:D-mannose 6-phosphotransferase (EC 2.7.1.1, 2.7.1.2), encoded by NC_012781_1_2601.
- dATP + beta-D-Mannose → H+ + dADP + D-mannose-6-phosphate in the cytosol. dATP:D-mannose 6-phosphotransferase (EC 2.7.1.1, 2.7.1.2), encoded by NC_012781_1_2601.
- ATP + ALPHA-D-GLUCOSE → H+ + ADP + 6-O-phosphonato-alpha-D-glucopyranose in the cytosol. ATP:alpha-D-glucose 6-phosphotransferase (EC 2.7.1.1, 2.7.1.2), encoded by NC_012781_1_2601.
- ATP + beta-D-Glucosamine → H+ + ADP + D-Glucosamine phosphate in the cytosol. ATP:D-glucosamine 6-phosphotransferase (EC 2.7.1.1, 2.7.1.2), encoded by NC_012781_1_2601.
- ITP + beta-D-Glucosamine → H+ + IDP + D-Glucosamine phosphate in the cytosol. ITP:D-glucosamine 6-phosphotransferase (EC 2.7.1.1, 2.7.1.2), encoded by NC_012781_1_2601.
- dATP + beta-D-Glucosamine → H+ + D-Glucosamine phosphate + dADP in the cytosol. dATP:D-glucosamine 6-phosphotransferase (EC 2.7.1.1, 2.7.1.2), encoded by NC_012781_1_2601.
- ATP + FRUCTOSE → H+ + ADP + 6-O-phosphonato-beta-D-fructofuranose in the cytosol. ATP:D-fructose 6-phosphotransferase (EC 2.7.1.1, 2.7.1.2), encoded by NC_012781_1_2601.

Genes: NC_012781_1_2601, NC_012781_1_2314, NC_012781_1_261

Subsystem: GDP-glucose biosynthesis